metaCycRxns (SysBioChalmers/RAVEN): methylphosphonate degradation II
Organism: an organism or community that the file does not name
5 reactions.

1. ATP:methylphosphonate 5-triphosphoribosyltransferase, EC 2.7.8.37
   ATP + (methyl)phosphonate → Adenine + RPnTP
   Evidence: PMID 22089136

2. RXN0-6733, EC 3.6.1.63
   RPnTP + H2O → 1-O-(methylphosphinato)-5-O-phosphonato-alpha-D-ribofuranose + PPi + H+
   Evidence: PMID 22089136

3. RXN0-6734, EC 4.7.1.1
   1-O-(methylphosphinato)-5-O-phosphonato-alpha-D-ribofuranose + A(H2) + S-Adenosyl-L-methionine → an oxidized electron carrier + 5'-Deoxyadenosine + Methane + 5-phospho-alpha-D-ribose 1,2-cyclic phosphate + L-Methionine + H+
   Evidence: PMID 22089136

4. RXN-14995, EC 3.1.4.57
   5-phospho-alpha-D-ribose 1,2-cyclic phosphate + H2O → 2,5-di-O-phosphonato-D-ribofuranose + H+
   Evidence: PMID 24147537

5. RXN-14996, EC 3.1.4.57
   2,5-di-O-phosphonato-D-ribofuranose + H2O → ribose-5-phosphate + Phosphate
   Evidence: PMID 24147537